Path2Models BMID000000141729: Citrate cycle (TCA cycle)
Organism: Lactobacillus sanfranciscensis (strain TMW 1.1304)
9 reactions and 6 genes.
The model assigns no subsystems; reactions are grouped by the KEGG pathway of their KEGG reaction, so a group may be only a fragment of its pathway. Arrows are two-way because the pipeline did not curate directions.

1. (S)-malate hydro-lyase (fumarate-forming) (MNXR2338_i), EC 4.2.1.2
   H2O + fumarate(2-) ⇌ (S)-malate  (intracellular)
   Genes: LSA_12040 or MetaCyc_GIWZ_1283_MONOMER

2. (S)-malate:NAD+ oxidoreductase (MNXR3464_i), EC 1.1.1.299, 1.1.1.37, 1.1.1.38
   H(+) + NADH(2-) + oxaloacetate ⇌ NAD(+) + (S)-malate  (intracellular)
   Genes: MetaCyc_GIWZ_1224_MONOMER

3. oxalosuccinate carboxy-lyase (2-oxoglutarate-forming) (MNXR5404_i), EC 1.1.1.41, 1.1.1.42, 4.1.1.-
   H(+) + oxalatosuccinate(3-) ⇌ CO(2) + 2-oxoglutarate  (intracellular)

4. ATP:oxaloacetate carboxy-lyase (transphosphorylating;phosphoenolpyruvate-forming) (MNXR4383_i), EC 4.1.1.49
   CO(2) + ADP + phosphoenolpyruvate ⇌ ATP + oxaloacetate  (intracellular)

5. acetyl-CoA:oxaloacetate C-acetyltransferase (thioester-hydrolysing) (MNXR1298_i), EC 2.3.3.1, 2.3.3.3, 4.1.3.7
   H2O + acetyl-CoA(4-) + oxaloacetate ⇌ H(+) + CoA + citrate  (intracellular)
   Genes: LSA_12980 or LSA_12990 or LSA_13000

6. acetyl-CoA:oxaloacetate C-acetyltransferase [(pro-S)-carboxymethyl-forming, ADP-phosphorylating] (MNXR389_i), EC 2.3.3.8, 4.1.3.6
   CoA + citrate + ATP ⇌ acetyl-CoA(4-) + oxaloacetate + ADP + phosphate  (intracellular)
   Genes: LSA_12980 or LSA_12990 or LSA_13000

7. pyruvate:ferredoxin 2-oxidoreductase (CoA-acetylating) (MNXR56605_i), EC 1.2.7.-, 1.2.7.1
   H(+) + CO(2) + reduced ferredoxin + acetyl-CoA(4-) ⇌ CoA + oxidized ferredoxin + pyruvate  (intracellular)

8. pyruvate:thiamin diphosphate acetaldehydetransferase (decarboxylating) (MNXR59103_i), EC 1.2.4.1, 2.2.1.6, 4.1.1.1
   H(+) + H(+) + pyruvate + Thiamine diphosphate ⇌ CO(2) + 2-Hydroxyethyl-ThPP  (intracellular)

9. citrate hydro-lyase (cis-aconitate-forming) (MNXR443_i), EC 4.2.1.3, 4.2.1.4
   H2O + cis-aconitate(3-) ⇌ citrate  (intracellular)

Genes: LSA_12040, MetaCyc_GIWZ_1283_MONOMER, LSA_12980, LSA_12990, LSA_13000, MetaCyc_GIWZ_1224_MONOMER